Transport in an organism or community that the file does not name
Subsystem of E. coli iJR904 (bioasp/meneco-pp), a genome-scale metabolic model of an organism or community that the file does not name. It holds 51 reactions.
The model file names no subsystems; reactions are grouped by the subsystem or pathway that their identifiers have in BiGG, VMH, KEGG or MetaCyc, so a group may be only a fragment of its pathway.

1. L-arabinose transport via ABC system (ARBabc), EC 3.6.3.17
   arab-L [extraorganism] + ATP C10H12N5O13P3 [cytosol] + H2O [cytosol] -> ADP C10H12N5O10P2 [cytosol] + H+ [cytosol] + Phosphate [cytosol] + arab-L [cytosol]

2. L-arabinose transport via proton symport (ARBt2r)
   arab-L [extraorganism] + H+ [extraorganism] <-> H+ [cytosol] + arab-L [cytosol]

3. L asparagine reversible transport via proton symport (ASNt2r)
   asn-L [extraorganism] + H+ [extraorganism] <-> H+ [cytosol] + asn-L [cytosol]

4. L-aspartate transport via ABC system (ASPabc), EC 3.6.3.21
   asp-L [extraorganism] + ATP C10H12N5O13P3 [cytosol] + H2O [cytosol] -> ADP C10H12N5O10P2 [cytosol] + H+ [cytosol] + asp-L [cytosol] + Phosphate [cytosol]

5. Choline transport via ABC system (CHLabc)
   ATP C10H12N5O13P3 [cytosol] + Choline C5H14NO [extraorganism] + H2O [cytosol] -> Choline C5H14NO [cytosol] + ADP C10H12N5O10P2 [cytosol] + H+ [cytosol] + Phosphate [cytosol]

6. Cytosine transport in via proton symport (CSNt2)
   Cytosine [extraorganism] + H+ [extraorganism] -> H+ [cytosol] + Cytosine [cytosol]

7. L-cysteine transport via ABC system (CYSabc), EC 3.6.3.21
   ATP C10H12N5O13P3 [cytosol] + cys-L [extraorganism] + H2O [cytosol] -> ADP C10H12N5O10P2 [cytosol] + H+ [cytosol] + cys-L [cytosol] + Phosphate [cytosol]

8. Cytidine transport in via proton symport (CYTDt2)
   Cytidine [extraorganism] + H+ [extraorganism] -> H+ [cytosol] + Cytidine [cytosol]

9. Iron (II) transport via ABC system (FE2abc)
   ATP C10H12N5O13P3 [cytosol] + Fe2+ [extraorganism] + H2O [cytosol] -> ADP C10H12N5O10P2 [cytosol] + H+ [cytosol] + Phosphate [cytosol] + Fe2+ [cytosol]

10. Glucose-6-phosphate transport via phosphate antiport (G6Pt6_2)
   D-Glucose 6-phosphate [extraorganism] + 2 Phosphate [cytosol] -> 2 Phosphate [extraorganism] + D-Glucose 6-phosphate [cytosol]

11. D-galactonate transport via proton symport, reversible (GALCTNt2r)
   galctn-D [extraorganism] + H+ [extraorganism] <-> galctn-D [cytosol] + H+ [cytosol]

12. D-galactose transport via ABC system (GALabc), EC 3.6.3.17
   ATP C10H12N5O13P3 [cytosol] + D-Galactose [extraorganism] + H2O [cytosol] -> ADP C10H12N5O10P2 [cytosol] + H+ [cytosol] + D-Galactose [cytosol] + Phosphate [cytosol]

13. D-glucosamine transport via PEP:Pyr PTS (GAMpts)
   D-Glucosamine [extraorganism] + Phosphoenolpyruvate [cytosol] -> Pyruvate [cytosol] + D-Glucosamine 6-phosphate [cytosol]

14. D-gluconate transport via proton symport, reversible (GLCNt2r)
   D-Gluconate [extraorganism] + H+ [extraorganism] <-> H+ [cytosol] + D-Gluconate [cytosol]

15. D-glucuronate transport via proton symport, reversible (GLCURt2r)
   D-Glucuronate [extraorganism] + H+ [extraorganism] <-> H+ [cytosol] + D-Glucuronate [cytosol]

16. L-glutamate transport via ABC system (GLUabc), EC 3.6.3.21
   ATP C10H12N5O13P3 [cytosol] + glu-L [extraorganism] + H2O [cytosol] -> ADP C10H12N5O10P2 [cytosol] + H+ [cytosol] + glu-L [cytosol] + Phosphate [cytosol]

17. Sn-Glycerol 3-phosphate transport via ABC system (GLYC3Pabc), EC 3.6.3.20
   ATP C10H12N5O13P3 [cytosol] + Glycerol 3-phosphate [extraorganism] + H2O [cytosol] -> ADP C10H12N5O10P2 [cytosol] + H+ [cytosol] + Phosphate [cytosol] + Glycerol 3-phosphate [cytosol]

18. Glycerol-3-phosphate : phosphate antiporter (GLYC3Pt6)
   Glycerol 3-phosphate [extraorganism] + Phosphate [cytosol] -> Phosphate [extraorganism] + Glycerol 3-phosphate [cytosol]

19. Hexadecanoate transport via proton symport (HDCAt2)
   H+ [extraorganism] + Hexadecanoate (n-C16:0) [extraorganism] -> H+ [cytosol] + Hexadecanoate (n-C16:0) [cytosol]

20. L histidine reversible transport via proton symport (HISt2r)
   H+ [extraorganism] + his-L [extraorganism] <-> H+ [cytosol] + his-L [cytosol]

21. L-isoleucine transport via ABC system (ILEabc)
   ATP C10H12N5O13P3 [cytosol] + H2O [cytosol] + ile-L [extraorganism] -> ADP C10H12N5O10P2 [cytosol] + H+ [cytosol] + Phosphate [cytosol] + ile-L [cytosol]

22. L isoleucine reversible transport via proton symport (ILEt2r)
   H+ [extraorganism] + ile-L [extraorganism] <-> H+ [cytosol] + ile-L [cytosol]

23. Inosine transport in via proton symport (INSt2)
   H+ [extraorganism] + Inosine [extraorganism] -> H+ [cytosol] + Inosine [cytosol]

24. INSt2r
   H+ [extraorganism] + Inosine [extraorganism] <-> H+ [cytosol] + Inosine [cytosol]

25. Potassium ABC transporter (Kabc), EC 3.6.3.10, 3.6.3.12
   ATP C10H12N5O13P3 [cytosol] + H2O [cytosol] + Potassium [extraorganism] -> ADP C10H12N5O10P2 [cytosol] + H+ [cytosol] + Phosphate [cytosol] + Potassium [cytosol]

26. L-leucine transport via ABC system (LEUabc)
   ATP C10H12N5O13P3 [cytosol] + H2O [cytosol] + leu-L [extraorganism] -> leu-L [cytosol] + ADP C10H12N5O10P2 [cytosol] + H+ [cytosol] + Phosphate [cytosol]

27. Maltohexaose transport via ABC system (MALTHXabc)
   ATP C10H12N5O13P3 [cytosol] + H2O [cytosol] + Maltohexaose [extraorganism] -> Maltohexaose [cytosol] + ADP C10H12N5O10P2 [cytosol] + H+ [cytosol] + Phosphate [cytosol]

28. Maltose transport via ABC system (MALTabc), EC 3.6.3.19
   ATP C10H12N5O13P3 [cytosol] + H2O [cytosol] + Maltose C12H22O11 [extraorganism] -> ADP C10H12N5O10P2 [cytosol] + H+ [cytosol] + Phosphate [cytosol] + Maltose C12H22O11 [cytosol]

29. Maltose transport via PEP:Pyr PTS (MALTpts)
   Maltose C12H22O11 [extraorganism] + Phosphoenolpyruvate [cytosol] -> Pyruvate [cytosol] + Maltose 6'-phosphate [cytosol]

30. L-methionine transport via ABC system (METabc)
   ATP C10H12N5O13P3 [cytosol] + H2O [cytosol] + met-L [extraorganism] -> ADP C10H12N5O10P2 [cytosol] + H+ [cytosol] + Phosphate [cytosol] + met-L [cytosol]

31. Mannitol transport via PEP:Pyr PTS (MNLpts)
   D-Mannitol [extraorganism] + Phosphoenolpyruvate [cytosol] -> Pyruvate [cytosol] + D-Mannitol 1-phosphate [cytosol]

32. Sodium proton antiporter (H:NA is 2) (NAt3_2)
   2 H+ [extraorganism] + Sodium [cytosol] -> 2 H+ [cytosol] + Sodium [extraorganism]

33. Nitrate transport in via nitrite antiport (NO3t7)
   Nitrite [cytosol] + Nitrate [extraorganism] -> Nitrate [cytosol] + Nitrite [extraorganism]

34. Octadecanoate transport via proton symport (OCDCAt2)
   H+ [extraorganism] + Octadecanoate (n-C18:0) [extraorganism] -> H+ [cytosol] + Octadecanoate (n-C18:0) [cytosol]

35. L phenylalanine reversible transport via proton symport (PHEt2r)
   H+ [extraorganism] + phe-L [extraorganism] <-> H+ [cytosol] + phe-L [cytosol]

36. Putrescine transport via ABC system (PTRCabc), EC 3.6.3.31
   ATP C10H12N5O13P3 [cytosol] + H2O [cytosol] + Putrescine [extraorganism] -> Putrescine [cytosol] + ADP C10H12N5O10P2 [cytosol] + H+ [cytosol] + Phosphate [cytosol]

37. D-ribose transport via ABC system (RIBabc), EC 3.6.3.17
   ATP C10H12N5O13P3 [cytosol] + H2O [cytosol] + rib-D [extraorganism] -> ADP C10H12N5O10P2 [cytosol] + H+ [cytosol] + rib-D [cytosol] + Phosphate [cytosol]

38. Spermidine transport via ABC system (SPMDabc), EC 3.6.3.31
   ATP C10H12N5O13P3 [cytosol] + H2O [cytosol] + Spermidine [extraorganism] -> ADP C10H12N5O10P2 [cytosol] + H+ [cytosol] + Spermidine [cytosol] + Phosphate [cytosol]

39. Sucrose transport via PEP:Pyr PTS (SUCpts)
   Phosphoenolpyruvate [cytosol] + Sucrose C12H22O11 [extraorganism] -> Pyruvate [cytosol] + Sucrose 6-phosphate [cytosol]

40. Sulfate transport via ABC system (SULabc), EC 3.6.3.25
   ATP C10H12N5O13P3 [cytosol] + H2O [cytosol] + Sulfate [extraorganism] -> ADP C10H12N5O10P2 [cytosol] + H+ [cytosol] + Sulfate [cytosol] + Phosphate [cytosol]

41. Tartrate/succinate antiporter (TARTRt7)
   Succinate [cytosol] + tartr-L [extraorganism] <-> tartr-L [cytosol] + Succinate [extraorganism]

42. Taurine transport via ABC system (TAURabc), EC 3.6.3.36
   ATP C10H12N5O13P3 [cytosol] + H2O [cytosol] + Taurine C2H7NO3S [extraorganism] -> ADP C10H12N5O10P2 [cytosol] + H+ [cytosol] + Taurine C2H7NO3S [cytosol] + Phosphate [cytosol]

43. Thymidine transport in via proton symport (THMDt2)
   H+ [extraorganism] + Thymidine C10H14N2O5 [extraorganism] -> Thymidine C10H14N2O5 [cytosol] + H+ [cytosol]

44. Thiamine transport via ABC system (THMabc)
   ATP C10H12N5O13P3 [cytosol] + H2O [cytosol] + Thiamin [extraorganism] -> ADP C10H12N5O10P2 [cytosol] + H+ [cytosol] + Thiamin [cytosol] + Phosphate [cytosol]

45. Trehalose transport via PEP:Pyr PTS (TREpts), EC 2.7.1.69
   Phosphoenolpyruvate [cytosol] + Trehalose [extraorganism] -> Alpha,alpha'-Trehalose 6-phosphate [cytosol] + Pyruvate [cytosol]

46. Thiosulfate transport via ABC system (TSULabc), EC 3.6.3.25
   ATP C10H12N5O13P3 [cytosol] + H2O [cytosol] + Thiosulfate [extraorganism] -> ADP C10H12N5O10P2 [cytosol] + H+ [cytosol] + Phosphate [cytosol] + Thiosulfate [cytosol]

47. L tyrosine reversible transport via proton symport (TYRt2r)
   H+ [extraorganism] + tyr-L [extraorganism] <-> tyr-L [cytosol] + H+ [cytosol]

48. Uracil transport in via proton symport (URAt2)
   H+ [extraorganism] + Uracil [extraorganism] -> H+ [cytosol] + Uracil [cytosol]

49. L-valine transport via ABC system (VALabc)
   ATP C10H12N5O13P3 [cytosol] + H2O [cytosol] + val-L [extraorganism] -> ADP C10H12N5O10P2 [cytosol] + H+ [cytosol] + val-L [cytosol] + Phosphate [cytosol]

50. Xanthine transport in via proton symport (XANt2)
   H+ [extraorganism] + Xanthine [extraorganism] -> H+ [cytosol] + Xanthine [cytosol]

51. D-xylose transport in via proton symport (XYLt2)
   H+ [extraorganism] + xyl-D [extraorganism] -> H+ [cytosol] + xyl-D [cytosol]